Pathway: Fatty acid metabolism - Subtercola sp. PAMC28395
KEGG pathway subt01212
Organism: Subtercola sp. PAMC28395 (Prokaryotes > Bacteria > Actinomycetota > Subtercola)
The steps and any description are KEGG's general ones. This genome's genes are matched to them by orthology.
Class: Pathway map

beta-Oxidation (module M00087, partly present):
1) Palmitoyl-CoA => trans-Hexadec-2-enoyl-CoA. Palmitoyl-CoA + FAD <=> trans-Hexadec-2-enoyl-CoA + FADH2 (R01279, EC 1.3.3.6). Catalysed by acyl-CoA oxidase: KPL76_02285.
2) trans-Hexadec-2-enoyl-CoA <=> (S)-3-Hydroxyhexadecanoyl-CoA. Reaction R04738. No gene is listed for this step.
3) (S)-3-Hydroxyhexadecanoyl-CoA <=> 3-Oxopalmitoyl-CoA. (S)-3-Hydroxyhexadecanoyl-CoA + NAD+ <=> 3-Oxopalmitoyl-CoA + NADH + H+ (R04737, EC 1.1.1.35). Catalysed by 3-hydroxyacyl-CoA dehydrogenase: KPL76_00420.
4) 3-Oxopalmitoyl-CoA <=> Tetradecanoyl-CoA + Acetyl-CoA. Tetradecanoyl-CoA + Acetyl-CoA <=> CoA + 3-Oxopalmitoyl-CoA (R03991, EC 2.3.1.16). Catalysed by acetyl-CoA acyltransferase: KPL76_03625, KPL76_11840.
5) Tetradecanoyl-CoA => trans-Tetradec-2-enoyl-CoA. Tetradecanoyl-CoA + FAD <=> trans-Tetradec-2-enoyl-CoA + FADH2 (R03990, EC 1.3.3.6). Catalysed by acyl-CoA oxidase: KPL76_02285.
6) trans-Tetradec-2-enoyl-CoA <=> (S)-3-Hydroxytetradecanoyl-CoA. Reaction R04740. No gene is listed for this step.
7) (S)-3-Hydroxytetradecanoyl-CoA <=> 3-Oxotetradecanoyl-CoA. (S)-3-Hydroxytetradecanoyl-CoA + NAD+ <=> 3-Oxotetradecanoyl-CoA + NADH (R04739, EC 1.1.1.35). Catalysed by 3-hydroxyacyl-CoA dehydrogenase: KPL76_00420.
8) 3-Oxotetradecanoyl-CoA <=> Lauroyl-CoA + Acetyl-CoA. Lauroyl-CoA + Acetyl-CoA <=> CoA + 3-Oxotetradecanoyl-CoA (R03858, EC 2.3.1.16). Catalysed by acetyl-CoA acyltransferase: KPL76_03625, KPL76_11840.
9) Lauroyl-CoA => 2-trans-Dodecenoyl-CoA. Lauroyl-CoA + FAD <=> 2-trans-Dodecenoyl-CoA + FADH2 (R03857, EC 1.3.3.6). Catalysed by acyl-CoA oxidase: KPL76_02285.
10) 2-trans-Dodecenoyl-CoA <=> (S)-3-Hydroxydodecanoyl-CoA. Reaction R04170. No gene is listed for this step.
11) (S)-3-Hydroxydodecanoyl-CoA <=> 3-Oxododecanoyl-CoA. (S)-3-Hydroxydodecanoyl-CoA + NAD+ <=> 3-Oxododecanoyl-CoA + NADH + H+ (R04741, EC 1.1.1.35). Catalysed by 3-hydroxyacyl-CoA dehydrogenase: KPL76_00420.
12) 3-Oxododecanoyl-CoA <=> Decanoyl-CoA + Acetyl-CoA. Decanoyl-CoA + Acetyl-CoA <=> CoA + 3-Oxododecanoyl-CoA (R04742, EC 2.3.1.16). Catalysed by acetyl-CoA acyltransferase: KPL76_03625, KPL76_11840.
13) Decanoyl-CoA => trans-Dec-2-enoyl-CoA. Decanoyl-CoA + FAD <=> trans-Dec-2-enoyl-CoA + FADH2 (R04754, EC 1.3.3.6). Catalysed by acyl-CoA oxidase: KPL76_02285.
14) trans-Dec-2-enoyl-CoA <=> (S)-Hydroxydecanoyl-CoA. Reaction R04744. No gene is listed for this step.
15) (S)-Hydroxydecanoyl-CoA <=> 3-Oxodecanoyl-CoA. (S)-Hydroxydecanoyl-CoA + NAD+ <=> 3-Oxodecanoyl-CoA + NADH + H+ (R04743, EC 1.1.1.35). Catalysed by 3-hydroxyacyl-CoA dehydrogenase: KPL76_00420.
16) 3-Oxodecanoyl-CoA <=> Octanoyl-CoA + Acetyl-CoA. Octanoyl-CoA + Acetyl-CoA <=> CoA + 3-Oxodecanoyl-CoA (R03778, EC 2.3.1.16). Catalysed by acetyl-CoA acyltransferase: KPL76_03625, KPL76_11840.
17) Octanoyl-CoA => trans-Oct-2-enoyl-CoA. Octanoyl-CoA + FAD <=> trans-Oct-2-enoyl-CoA + FADH2 (R03777, EC 1.3.3.6). Catalysed by acyl-CoA oxidase: KPL76_02285.
18) trans-Oct-2-enoyl-CoA <=> (S)-3-Hydroxyoctanoyl-CoA. Reaction R04746. No gene is listed for this step.
19) (S)-3-Hydroxyoctanoyl-CoA <=> 3-Oxooctanoyl-CoA. (S)-3-Hydroxyoctanoyl-CoA + NAD+ <=> 3-Oxooctanoyl-CoA + NADH + H+ (R04745, EC 1.1.1.35). Catalysed by 3-hydroxyacyl-CoA dehydrogenase: KPL76_00420.
20) 3-Oxooctanoyl-CoA <=> Hexanoyl-CoA + Acetyl-CoA. Hexanoyl-CoA + Acetyl-CoA <=> CoA + 3-Oxooctanoyl-CoA (R04747, EC 2.3.1.16). Catalysed by acetyl-CoA acyltransferase: KPL76_03625, KPL76_11840.
21) Hexanoyl-CoA => trans-Hex-2-enoyl-CoA. Hexanoyl-CoA + FAD <=> trans-Hex-2-enoyl-CoA + FADH2 (R04751, EC 1.3.3.6). Catalysed by acyl-CoA oxidase: KPL76_02285.
22) trans-Hex-2-enoyl-CoA <=> (S)-Hydroxyhexanoyl-CoA. Reaction R04749. No gene is listed for this step.
23) (S)-Hydroxyhexanoyl-CoA <=> 3-Oxohexanoyl-CoA. (S)-Hydroxyhexanoyl-CoA + NAD+ <=> 3-Oxohexanoyl-CoA + NADH + H+ (R04748, EC 1.1.1.35). Catalysed by 3-hydroxyacyl-CoA dehydrogenase: KPL76_00420.
24) 3-Oxohexanoyl-CoA <=> Butanoyl-CoA + Acetyl-CoA. Acetyl-CoA + Butanoyl-CoA <=> CoA + 3-Oxohexanoyl-CoA (R01177, EC 2.3.1.16, 2.3.1.9). Catalysed by acetyl-CoA C-acetyltransferase: KPL76_01435, KPL76_14515; acetyl-CoA acyltransferase: KPL76_03625, KPL76_11840.
25) Butanoyl-CoA <=> Crotonoyl-CoA. Butanoyl-CoA + FAD <=> FADH2 + Crotonoyl-CoA (R01175, EC 1.3.3.6). Catalysed by acyl-CoA oxidase: KPL76_02285.
26) Crotonoyl-CoA <=> (S)-3-Hydroxybutanoyl-CoA. Reaction R03026. No gene is listed for this step.
27) (S)-3-Hydroxybutanoyl-CoA <=> Acetoacetyl-CoA. (S)-3-Hydroxybutanoyl-CoA + NAD+ <=> Acetoacetyl-CoA + NADH + H+ (R01975, EC 1.1.1.35). Catalysed by 3-hydroxyacyl-CoA dehydrogenase: KPL76_00420.
28) Acetoacetyl-CoA <=> Acetyl-CoA. 2 Acetyl-CoA <=> CoA + Acetoacetyl-CoA (R00238, EC 2.3.1.16, 2.3.1.9). Catalysed by acetyl-CoA C-acetyltransferase: KPL76_01435, KPL76_14515; acetyl-CoA acyltransferase: KPL76_03625, KPL76_11840.

Fatty acid biosynthesis, initiation (module M00082, partly present):
1) Acetyl-CoA => Malonyl-CoA. ATP + Acetyl-CoA + HCO3- <=> ADP + Orthophosphate + Malonyl-CoA (R00742, EC 6.4.1.2). Catalysed by acetyl-CoA/propionyl-CoA/long-chain acyl-CoA carboxylase, biotin carboxylase, biotin carboxyl carrier protein: KPL76_06565.
2) Malonyl-CoA => Malonyl-[acyl-carrier protein]. Malonyl-CoA + Acyl-carrier protein <=> CoA + Malonyl-[acyl-carrier protein] (R01626, EC 2.3.1.39). Catalysed by [acyl-carrier-protein] S-malonyltransferase: KPL76_12120.
3) From the substrate of step 1: Acetyl-CoA => Acetyl-[acyl-carrier protein]. Reaction R01624. No gene is listed for this step.
4) Acetyl-[acyl-carrier protein] + Malonyl-[acyl-carrier protein] => Acetoacetyl-[acp]. Acetyl-[acyl-carrier protein] + Malonyl-[acyl-carrier protein] <=> Acetoacetyl-[acp] + CO2 + Acyl-carrier protein (R04355, EC 2.3.1.179). Catalysed by 3-oxoacyl-[acyl-carrier-protein] synthase II: KPL76_12135.
- Alternative to steps 3-4: Acetyl-CoA + Malonyl-[acyl-carrier protein] => Acetoacetyl-[acp]. Acetyl-CoA + Malonyl-[acyl-carrier protein] <=> Acetoacetyl-[acp] + CoA + CO2 (R10707, EC 2.3.1.180). Catalysed by 3-oxoacyl-[acyl-carrier-protein] synthase III: KPL76_12125.

Further reactions:
- Acetoacetyl-[acp] => (3R)-3-Hydroxybutanoyl-[acyl-carrier protein]. (3R)-3-Hydroxybutanoyl-[acyl-carrier protein] + NADP+ <=> Acetoacetyl-[acp] + NADPH + H+ (R04533, EC 1.1.1.100). Catalysed by 3-oxoacyl-[acyl-carrier protein] reductase: fabG (KPL76_11050).
- Butyryl-[acp] + Malonyl-[acyl-carrier protein] => 3-Oxohexanoyl-[acp]. Butyryl-[acp] + Malonyl-[acyl-carrier protein] <=> 3-Oxohexanoyl-[acp] + CO2 + Acyl-carrier protein (R04952, EC 2.3.1.179). Catalysed by 3-oxoacyl-[acyl-carrier-protein] synthase II: KPL76_12135.
- 3-Oxohexanoyl-[acp] => (3R)-3-Hydroxyhexanoyl-[acyl-carrier protein]. (3R)-3-Hydroxyhexanoyl-[acyl-carrier protein] + NADP+ <=> 3-Oxohexanoyl-[acp] + NADPH + H+ (R04953, EC 1.1.1.100). Catalysed by 3-oxoacyl-[acyl-carrier protein] reductase: fabG.
- Hexanoyl-[acp] + Malonyl-[acyl-carrier protein] => 3-Oxooctanoyl-[acp]. Hexanoyl-[acp] + Malonyl-[acyl-carrier protein] <=> 3-Oxooctanoyl-[acp] + CO2 + Acyl-carrier protein (R04957, EC 2.3.1.179). Catalysed by 3-oxoacyl-[acyl-carrier-protein] synthase II: KPL76_12135.
- 3-Oxooctanoyl-[acp] => (3R)-3-Hydroxyoctanoyl-[acyl-carrier protein]. (3R)-3-Hydroxyoctanoyl-[acyl-carrier protein] + NADP+ <=> 3-Oxooctanoyl-[acp] + NADPH + H+ (R04536, EC 1.1.1.100). Catalysed by 3-oxoacyl-[acyl-carrier protein] reductase: fabG.
- Octanoyl-[acp] + Malonyl-[acyl-carrier protein] => 3-Oxodecanoyl-[acp]. Octanoyl-[acp] + Malonyl-[acyl-carrier protein] <=> 3-Oxodecanoyl-[acp] + CO2 + Acyl-carrier protein (R04960, EC 2.3.1.179). Catalysed by 3-oxoacyl-[acyl-carrier-protein] synthase II: KPL76_12135.
- 3-Oxodecanoyl-[acp] => (3R)-3-Hydroxydecanoyl-[acyl-carrier protein]. (3R)-3-Hydroxydecanoyl-[acyl-carrier protein] + NADP+ <=> 3-Oxodecanoyl-[acp] + NADPH (R04534, EC 1.1.1.100). Catalysed by 3-oxoacyl-[acyl-carrier protein] reductase: fabG.
- Decanoyl-[acp] + Malonyl-[acyl-carrier protein] => 3-Oxododecanoyl-[acp]. Decanoyl-[acp] + Malonyl-[acyl-carrier protein] <=> 3-Oxododecanoyl-[acp] + CO2 + Acyl-carrier protein (R04963, EC 2.3.1.179). Catalysed by 3-oxoacyl-[acyl-carrier-protein] synthase II: KPL76_12135.
- 3-Oxododecanoyl-[acp] => (3R)-3-Hydroxydodecanoyl-[acyl-carrier protein]. (3R)-3-Hydroxydodecanoyl-[acyl-carrier protein] + NADP+ <=> 3-Oxododecanoyl-[acp] + NADPH + H+ (R04964, EC 1.1.1.100). Catalysed by 3-oxoacyl-[acyl-carrier protein] reductase: fabG.
- Dodecanoyl-[acyl-carrier protein] + Malonyl-[acyl-carrier protein] => 3-Oxotetradecanoyl-[acp]. Dodecanoyl-[acyl-carrier protein] + Malonyl-[acyl-carrier protein] <=> 3-Oxotetradecanoyl-[acp] + CO2 + Acyl-carrier protein (R04726, EC 2.3.1.179). Catalysed by 3-oxoacyl-[acyl-carrier-protein] synthase II: KPL76_12135.
- 3-Oxotetradecanoyl-[acp] => (3R)-3-Hydroxytetradecanoyl-[acyl-carrier protein]. (3R)-3-Hydroxytetradecanoyl-[acyl-carrier protein] + NADP+ <=> 3-Oxotetradecanoyl-[acp] + NADPH + H+ (R04566, EC 1.1.1.100). Catalysed by 3-oxoacyl-[acyl-carrier protein] reductase: fabG.
- Tetradecanoyl-[acp] + Malonyl-[acyl-carrier protein] => 3-Oxohexadecanoyl-[acp]. Tetradecanoyl-[acp] + Malonyl-[acyl-carrier protein] <=> 3-Oxohexadecanoyl-[acp] + CO2 + Acyl-carrier protein (R04968, EC 2.3.1.179). Catalysed by 3-oxoacyl-[acyl-carrier-protein] synthase II: KPL76_12135.
- 3-Oxohexadecanoyl-[acp] => (3R)-3-Hydroxypalmitoyl-[acyl-carrier protein]. (3R)-3-Hydroxypalmitoyl-[acyl-carrier protein] + NADP+ <=> 3-Oxohexadecanoyl-[acp] + NADPH + H+ (R04543, EC 1.1.1.100). Catalysed by 3-oxoacyl-[acyl-carrier protein] reductase: fabG.
- (6Z,9Z,12Z,15Z,18Z,21Z)-Tetracosahexaenoyl-CoA => (2E,6Z,9Z,12Z,15Z,18Z,21Z)-Tetracosaheptaenoyl-CoA. (6Z,9Z,12Z,15Z,18Z,21Z)-Tetracosahexaenoyl-CoA + Oxygen <=> (2E,6Z,9Z,12Z,15Z,18Z,21Z)-Tetracosaheptaenoyl-CoA + Hydrogen peroxide (R07934, EC 1.3.3.6). Catalysed by acyl-CoA oxidase: KPL76_02285.
- (6Z,9Z,12Z,15Z,18Z)-Tetracosapentaenoyl-CoA => (2E,6Z,9Z,12Z,15Z,18Z)-Tetracosahexaenoyl-CoA. (6Z,9Z,12Z,15Z,18Z)-Tetracosapentaenoyl-CoA + Oxygen <=> (2E,6Z,9Z,12Z,15Z,18Z)-Tetracosahexaenoyl-CoA + Hydrogen peroxide (R07950, EC 1.3.3.6). Catalysed by acyl-CoA oxidase: KPL76_02285.
- Hexadecanoic acid => Palmitoyl-CoA. ATP + Hexadecanoic acid + CoA <=> AMP + Palmitoyl-CoA + Diphosphate (R01280, EC 6.2.1.3). Catalysed by long-chain-fatty-acid---CoA ligase: KPL76_10095, KPL76_10440, KPL76_11800, KPL76_14235.
- Hexadecanoyl-[acp] => 3-Oxostearoyl-[acp]. Hexadecanoyl-[acp] + Malonyl-[acyl-carrier protein] <=> 3-Oxostearoyl-[acp] + Acyl-carrier protein + CO2 (R07762, EC 2.3.1.179). Catalysed by 3-oxoacyl-[acyl-carrier-protein] synthase II: KPL76_12135.
- 3-Oxostearoyl-[acp] => (3R)-3-Hydroxyoctadecanoyl-[acyl-carrier protein]. 3-Oxostearoyl-[acp] + NADPH + H+ <=> (3R)-3-Hydroxyoctadecanoyl-[acyl-carrier protein] + NADP+ (R07763, EC 1.1.1.100). Catalysed by 3-oxoacyl-[acyl-carrier protein] reductase: fabG.

Modules complete in this genome:
- beta-Oxidation, acyl-CoA synthesis (M00086)
